De Novo Triacylglycerol Biosynthesis TG(16:1(9Z)/22:0/18:3(9Z,12Z,15Z)) (SMP0154485, PW156154)

Organism: Bos taurus
Category: Metabolite Pathway / Metabolic
Propagated by homology from SMP0021275

Description
A triglyceride (TG, triacylglycerol, TAG, or triacylglyceride) is an ester derived from glycerol and three fatty acids. Triglycerides are the main constituents of body fat in humans and other animals, as well as vegetable fat. They are also present in the blood to enable the bidirectional transference of adipose fat and blood glucose from the liver, and are a major component of human skin oils. (Wikipedia) De novo biosynthesis of triglycerides is also known as the phosphatidic acid pathway, and it is mainly associated with the liver and adipose tissue. All membrane-localized enzymes are coloured dark green in the image. First, dihydroxyacetone phosphate (or glycerone phosphate) from glycolysis is used by the cytosolic enzyme glycerol-3-phosphate dehydrogenase [NAD(+)] to synthesize sn-glycerol 3-phosphate. Second, the mitochondrial outer membrane enzyme glycerol-3-phosphate acyltransferase esterifies an acyl-group to the sn-1 position of sn-glycerol 3-phosphate to form 1-acyl-sn-glycerol 3-phosphate (lysophosphatidic acid or LPA). The next three steps are localized to the endoplasmic reticulum membrane. The enzyme 1-acyl-sn-glycerol-3-phosphate acyltransferase converts LPA into phosphatidic acid (1,2-diacyl-sn-glycerol 3-phosphate) by esterifying an acyl-group to the sn-2 position of the glycerol backbone. Next, magnesium-dependent phosphatidate phosphatase catalyzes the conversion of phosphatidic acid into diacylglycerol. Last, the enzyme diacylglycerol O-acyltransferase synthesizes triacylglycerol from diacylglycerol and a fatty acyl-CoA.

Reactions among these elements
1. Dihydroxyacetone phosphate + NADH => Glycerol 3-phosphate + NAD; catalysed by Glycerol-3-phosphate dehydrogenase [NAD(+)], cytoplasmic (GPD1)
2. Palmitoleyl-CoA + Glycerol 3-phosphate => Coenzyme A + LysoPA(16:1(9Z)/0:0); catalysed by Glycerol-3-phosphate acyltransferase (GNPAT), glycerol-3-phosphate acyltransferase
3. LysoPA(16:1(9Z)/0:0) + Docosanoyl-CoA => Coenzyme A + PA(16:1(9Z)/22:0); catalysed by 1-Acyl-sn-glycerol-3-phosphate acyltransferase (AGPAT1)
4. PA(16:1(9Z)/22:0) + Water => DG(16:1(9Z)/22:0/0:0) + Phosphate; catalysed by Phosphatidate phosphatase
5. DG(16:1(9Z)/22:0/0:0) + α-Linolenoyl-CoA => TG(16:1(9Z)/22:0/18:3(9Z,12Z,15Z)) + Coenzyme A; catalysed by Diacylglycerol O-acyltransferase

Proteins
Glycerol-3-phosphate dehydrogenase [NAD(+)], cytoplasmic (GPD1, Q5EA88)

Metabolites
Coenzyme A; DG(16:1(9Z)/22:0/0:0); Dihydroxyacetone phosphate; Docosanoyl-CoA; Glycerol 3-phosphate; Hydrogen Ion; LysoPA(16:1(9Z)/0:0); NAD; NADH; PA(16:1(9Z)/22:0); Palmitoleyl-CoA; Phosphate; TG(16:1(9Z)/22:0/18:3(9Z,12Z,15Z)); Water; α-Linolenoyl-CoA

References
PMID 16305752, PMID 16276094, PMID 11860120, PMID 19393038, PMID 11827942, PMID 12077321